A KEGG organism pathway
Organism: Nocardiopsis alba (Prokaryotes > Bacteria > Actinomycetota > Nocardiopsis)
Derived from the reference map by orthology, which does not show that the pathway is active here.
Only part of this genome's gene assignments is listed here. (part 3 of 8)

[Reaction sequence 38]
3. 6-Phospho-D-gluconate <=> 2-Dehydro-3-deoxy-6-phospho-D-gluconate. 6-Phospho-D-gluconate <=> 2-Dehydro-3-deoxy-6-phospho-D-gluconate + H2O (R02036, EC 4.2.1.12). Catalysed by phosphogluconate dehydratase: edd (B005_2133).
4. 2-Dehydro-3-deoxy-6-phospho-D-gluconate <=> D-Glyceraldehyde 3-phosphate + Pyruvate (R05605, EC 4.1.2.14). Catalysed by 2-dehydro-3-deoxyphosphogluconate aldolase / (4S)-4-hydroxy-2-oxoglutarate aldolase: eda (B005_2134).

[Reaction sequence 39]
1. L-Glutamate <=> L-Glutamyl 5-phosphate. ATP + L-Glutamate <=> ADP + L-Glutamyl 5-phosphate (R00239, EC 2.7.2.11). Catalysed by glutamate 5-kinase: proB (B005_0481).
2. L-Glutamyl 5-phosphate <=> L-Glutamate 5-semialdehyde. L-Glutamate 5-semialdehyde + Orthophosphate + NADP+ <=> L-Glutamyl 5-phosphate + NADPH + H+ (R03313, EC 1.2.1.41). Catalysed by glutamate-5-semialdehyde dehydrogenase: proA (B005_0476).
3. L-Glutamate 5-semialdehyde <=> (S)-1-Pyrroline-5-carboxylate. L-Glutamate 5-semialdehyde <=> (S)-1-Pyrroline-5-carboxylate + H2O (R03314). Non-enzymatic.
4. (S)-1-Pyrroline-5-carboxylate <=> L-Proline. Reaction R01251 (proC), as in step 3 of reaction sequence 36.

[Reaction sequence 40]
1. Propanoyl-CoA <=> (S)-Methylmalonyl-CoA. ATP + Propanoyl-CoA + HCO3- <=> ADP + Orthophosphate + (S)-Methylmalonyl-CoA (R01859, EC 6.4.1.3). Catalysed by acetyl-CoA/propionyl-CoA/long-chain acyl-CoA carboxylase, biotin carboxylase, biotin carboxyl carrier protein: B005_1111; propionyl-CoA/long-chain acyl-CoA carboxylase carboxyl transferase subunit: B005_1109; acyl-CoA carboxylase epsilon subunit: B005_1110.
2. (S)-Methylmalonyl-CoA <=> (R)-Methylmalonyl-CoA. (R)-Methylmalonyl-CoA <=> (S)-Methylmalonyl-CoA (R02765, EC 5.1.99.1). Catalysed by methylmalonyl-CoA/ethylmalonyl-CoA epimerase: mce (B005_3228).
3. (R)-Methylmalonyl-CoA <=> Succinyl-CoA (R00833, EC 5.4.99.2). Catalysed by methylmalonyl-CoA mutase: B005_1592, B005_1593.

[Reaction sequence 41]
1. Pyruvate + Thiamin diphosphate => 2-(alpha-Hydroxyethyl)thiamine diphosphate. Pyruvate + Thiamin diphosphate <=> 2-(alpha-Hydroxyethyl)thiamine diphosphate + CO2 (R00014, EC 1.2.4.1, 2.2.1.6). Catalysed by pyruvate dehydrogenase E1 component subunit alpha: B005_2063; pyruvate dehydrogenase E1 component subunit beta: B005_2062; acetolactate synthase I/II/III large subunit: ilvB, B005_3816; acetolactate synthase I/III small subunit: ilvN.
2. 2-(alpha-Hydroxyethyl)thiamine diphosphate + Enzyme N6-(lipoyl)lysine <=> [Dihydrolipoyllysine-residue acetyltransferase] S-acetyldihydrolipoyllysine + Thiamin diphosphate (R03270, EC 1.2.4.1). Catalysed by pyruvate dehydrogenase E1 component subunit alpha: B005_2063; pyruvate dehydrogenase E1 component subunit beta: B005_2062.
3. [Dihydrolipoyllysine-residue acetyltransferase] S-acetyldihydrolipoyllysine => Acetyl-CoA + Enzyme N6-(dihydrolipoyl)lysine. Acetyl-CoA + Enzyme N6-(dihydrolipoyl)lysine <=> CoA + [Dihydrolipoyllysine-residue acetyltransferase] S-acetyldihydrolipoyllysine (R02569, EC 2.3.1.12). Catalysed by pyruvate dehydrogenase E2 component (dihydrolipoyllysine-residue acetyltransferase): B005_0130, B005_0131, B005_2061.
* Alternative to steps 1-3: Pyruvate <=> Acetyl-CoA. Pyruvate + CoA + NAD+ <=> Acetyl-CoA + CO2 + NADH + H+ (R00209, EC 1.2.1.104). Catalysed by pyruvate dehydrogenase E1 component subunit alpha: B005_2063; pyruvate dehydrogenase E1 component subunit beta: B005_2062; dihydrolipoyl dehydrogenase: B005_0129, B005_1773; pyruvate dehydrogenase E2 component (dihydrolipoyllysine-residue acetyltransferase): B005_0130, B005_0131, B005_2061. Alternatively: 2 Reduced ferredoxin + Acetyl-CoA + CO2 + 2 H+ <=> 2 Oxidized ferredoxin + Pyruvate + CoA (R01196, EC 1.2.7.11). Catalysed by 2-oxoglutarate/2-oxoacid ferredoxin oxidoreductase subunit alpha: B005_2653; 2-oxoglutarate/2-oxoacid ferredoxin oxidoreductase subunit beta: B005_2652.
4. Enzyme N6-(dihydrolipoyl)lysine <=> Enzyme N6-(lipoyl)lysine. Reaction R07618 (B005_0129, B005_1773), as in step 6 of reaction sequence 1.

[Reaction sequence 42]
1. Phosphatidylethanolamine <=> Phosphatidyl-N-methylethanolamine. S-Adenosyl-L-methionine + Phosphatidylethanolamine <=> S-Adenosyl-L-homocysteine + Phosphatidyl-N-methylethanolamine (R02056, EC 2.1.1.17). Catalysed by phosphatidylethanolamine/phosphatidyl-N-methylethanolamine N-methyltransferase: B005_3660.
2. Phosphatidyl-N-methylethanolamine <=> Phosphatidyl-N-dimethylethanolamine. S-Adenosyl-L-methionine + Phosphatidyl-N-methylethanolamine <=> S-Adenosyl-L-homocysteine + Phosphatidyl-N-dimethylethanolamine (R03424, EC 2.1.1.71). Catalysed by phosphatidylethanolamine/phosphatidyl-N-methylethanolamine N-methyltransferase: B005_3660.
3. Phosphatidyl-N-dimethylethanolamine <=> Phosphatidylcholine. S-Adenosyl-L-methionine + Phosphatidyl-N-dimethylethanolamine <=> S-Adenosyl-L-homocysteine + Phosphatidylcholine (R01320, EC 2.1.1.71). Catalysed by phosphatidylethanolamine/phosphatidyl-N-methylethanolamine N-methyltransferase: B005_3660.

[Reaction sequence 43]
1. Phosphatidate <=> CDP-diacylglycerol. CTP + Phosphatidate <=> Diphosphate + CDP-diacylglycerol (R01799, EC 2.7.7.41). Catalysed by phosphatidate cytidylyltransferase: B005_3106.
2. CDP-diacylglycerol <=> Phosphatidylserine. CDP-diacylglycerol + L-Serine <=> CMP + Phosphatidylserine (R01800, EC 2.7.8.8). Catalysed by CDP-diacylglycerol---serine O-phosphatidyltransferase: pssA (B005_5370).
3. Phosphatidylserine <=> Phosphatidylethanolamine. Phosphatidylserine <=> Phosphatidylethanolamine + CO2 (R02055, EC 4.1.1.65). Catalysed by phosphatidylserine decarboxylase: B005_5369.

[Reaction sequence 44]
1. D-Fructose 6-phosphate <=> D-Mannose 6-phosphate. D-Mannose 6-phosphate <=> D-Fructose 6-phosphate (R00772, EC 5.3.1.8). Catalysed by mannose-6-phosphate isomerase: manA (B005_0286).
2. D-Mannose 6-phosphate <=> D-Mannose 1-phosphate (R01818, EC 5.4.2.8). Catalysed by phosphomannomutase: B005_0201; mannose-1-phosphate guanylyltransferase / phosphomannomutase: B005_4079.
3. D-Mannose 1-phosphate <=> GDP-mannose. GTP + D-Mannose 1-phosphate <=> Diphosphate + GDP-mannose (R00885, EC 2.7.7.13). Catalysed by mannose-1-phosphate guanylyltransferase / phosphomannomutase: B005_4079.

[Reaction sequence 45 (genes listed for only part of it)]
1. Putrescine <=> N-Acetylputrescine. Reaction R01156.
2. N-Acetylputrescine <=> N4-Acetylaminobutanal. N-Acetylputrescine + H2O + Oxygen <=> N4-Acetylaminobutanal + Ammonia + Hydrogen peroxide (R04025, EC 1.4.3.4). Catalysed by monoamine oxidase: B005_4112.
3. N4-Acetylaminobutanal <=> 4-Acetamidobutanoate. N4-Acetylaminobutanal + NAD+ + H2O <=> 4-Acetamidobutanoate + NADH + H+ (R05050, EC 1.2.1.3). Catalysed by aldehyde dehydrogenase (NAD+): B005_0205, B005_0518, B005_4874.
4. 4-Acetamidobutanoate <=> 4-Aminobutanoate. Reaction R01987.

[Reaction sequence 46]
1. alpha-D-Galactose <=> alpha-D-Galactose 1-phosphate. ATP + alpha-D-Galactose <=> ADP + alpha-D-Galactose 1-phosphate (R01092, EC 2.7.1.6). Catalysed by galactokinase: B005_1124, galK (B005_2484).
2. alpha-D-Galactose 1-phosphate <=> UDP-alpha-D-galactose. UDP-glucose + alpha-D-Galactose 1-phosphate <=> D-Glucose 1-phosphate + UDP-alpha-D-galactose (R00955, EC 2.7.7.12). Catalysed by UDPglucose--hexose-1-phosphate uridylyltransferase: galT (B005_2485).

[Reaction sequence 47 (genes listed for only part of it)]
1. Palmitoyl-CoA <=> trans-Hexadec-2-enoyl-CoA. Palmitoyl-CoA + FAD <=> trans-Hexadec-2-enoyl-CoA + FADH2 (R01279, EC 1.3.3.6, 1.3.8.7, 1.3.8.8). Catalysed by acyl-CoA oxidase: B005_0176; acyl-CoA dehydrogenase: B005_0282, B005_0470, B005_2495, B005_5464; long-chain-acyl-CoA dehydrogenase: B005_1320.
2. trans-Hexadec-2-enoyl-CoA <=> (S)-3-Hydroxyhexadecanoyl-CoA. (S)-3-Hydroxyhexadecanoyl-CoA <=> trans-Hexadec-2-enoyl-CoA + H2O (R04738, EC 4.2.1.17). Catalysed by enoyl-CoA hydratase: B005_3119.
3. (S)-3-Hydroxyhexadecanoyl-CoA <=> 3-Oxopalmitoyl-CoA. Reaction R04737.
4. 3-Oxopalmitoyl-CoA <=> Tetradecanoyl-CoA + Acetyl-CoA. Tetradecanoyl-CoA + Acetyl-CoA <=> CoA + 3-Oxopalmitoyl-CoA (R03991, EC 2.3.1.16). Catalysed by acetyl-CoA acyltransferase: B005_5380.
5. Tetradecanoyl-CoA <=> trans-Tetradec-2-enoyl-CoA. Tetradecanoyl-CoA + FAD <=> trans-Tetradec-2-enoyl-CoA + FADH2 (R03990, EC 1.3.3.6, 1.3.8.7, 1.3.8.8). Catalysed by acyl-CoA oxidase: B005_0176; acyl-CoA dehydrogenase: B005_0282, B005_0470, B005_2495, B005_5464; long-chain-acyl-CoA dehydrogenase: B005_1320.
6. trans-Tetradec-2-enoyl-CoA <=> (S)-3-Hydroxytetradecanoyl-CoA. (S)-3-Hydroxytetradecanoyl-CoA <=> trans-Tetradec-2-enoyl-CoA + H2O (R04740, EC 4.2.1.17). Catalysed by enoyl-CoA hydratase: B005_3119.
7. (S)-3-Hydroxytetradecanoyl-CoA <=> 3-Oxotetradecanoyl-CoA. Reaction R04739.
8. 3-Oxotetradecanoyl-CoA <=> Lauroyl-CoA + Acetyl-CoA. Lauroyl-CoA + Acetyl-CoA <=> CoA + 3-Oxotetradecanoyl-CoA (R03858, EC 2.3.1.16). Catalysed by acetyl-CoA acyltransferase: B005_5380.
9. Lauroyl-CoA <=> 2-trans-Dodecenoyl-CoA. Lauroyl-CoA + FAD <=> 2-trans-Dodecenoyl-CoA + FADH2 (R03857, EC 1.3.3.6, 1.3.8.7, 1.3.8.8). Catalysed by acyl-CoA oxidase: B005_0176; acyl-CoA dehydrogenase: B005_0282, B005_0470, B005_2495, B005_5464; long-chain-acyl-CoA dehydrogenase: B005_1320.
10. 2-trans-Dodecenoyl-CoA <=> (S)-3-Hydroxydodecanoyl-CoA. (S)-3-Hydroxydodecanoyl-CoA <=> 2-trans-Dodecenoyl-CoA + H2O (R04170, EC 4.2.1.17). Catalysed by enoyl-CoA hydratase: B005_3119.
11. (S)-3-Hydroxydodecanoyl-CoA <=> 3-Oxododecanoyl-CoA. Reaction R04741.
12. 3-Oxododecanoyl-CoA <=> Decanoyl-CoA + Acetyl-CoA. Decanoyl-CoA + Acetyl-CoA <=> CoA + 3-Oxododecanoyl-CoA (R04742, EC 2.3.1.16). Catalysed by acetyl-CoA acyltransferase: B005_5380.
13. Decanoyl-CoA <=> trans-Dec-2-enoyl-CoA. Decanoyl-CoA + FAD <=> trans-Dec-2-enoyl-CoA + FADH2 (R04754, EC 1.3.3.6, 1.3.8.7, 1.3.8.8). Catalysed by acyl-CoA oxidase: B005_0176; acyl-CoA dehydrogenase: B005_0282, B005_0470, B005_2495, B005_5464; long-chain-acyl-CoA dehydrogenase: B005_1320.
14. trans-Dec-2-enoyl-CoA <=> (S)-Hydroxydecanoyl-CoA. (S)-Hydroxydecanoyl-CoA <=> trans-Dec-2-enoyl-CoA + H2O (R04744, EC 4.2.1.17). Catalysed by enoyl-CoA hydratase: B005_3119.
15. (S)-Hydroxydecanoyl-CoA <=> 3-Oxodecanoyl-CoA. Reaction R04743.
16. 3-Oxodecanoyl-CoA <=> Octanoyl-CoA + Acetyl-CoA. Octanoyl-CoA + Acetyl-CoA <=> CoA + 3-Oxodecanoyl-CoA (R03778, EC 2.3.1.16). Catalysed by acetyl-CoA acyltransferase: B005_5380.
17. Octanoyl-CoA <=> trans-Oct-2-enoyl-CoA. Octanoyl-CoA + FAD <=> trans-Oct-2-enoyl-CoA + FADH2 (R03777, EC 1.3.3.6, 1.3.8.7, 1.3.8.8). Catalysed by acyl-CoA oxidase: B005_0176; acyl-CoA dehydrogenase: B005_0282, B005_0470, B005_2495, B005_5464; long-chain-acyl-CoA dehydrogenase: B005_1320.
18. trans-Oct-2-enoyl-CoA <=> (S)-3-Hydroxyoctanoyl-CoA. (S)-3-Hydroxyoctanoyl-CoA <=> trans-Oct-2-enoyl-CoA + H2O (R04746, EC 4.2.1.17). Catalysed by enoyl-CoA hydratase: B005_3119.
19. (S)-3-Hydroxyoctanoyl-CoA <=> 3-Oxooctanoyl-CoA. Reaction R04745.
20. 3-Oxooctanoyl-CoA <=> Hexanoyl-CoA + Acetyl-CoA. Hexanoyl-CoA + Acetyl-CoA <=> CoA + 3-Oxooctanoyl-CoA (R04747, EC 2.3.1.16). Catalysed by acetyl-CoA acyltransferase: B005_5380.
21. Hexanoyl-CoA <=> trans-Hex-2-enoyl-CoA. Hexanoyl-CoA + FAD <=> trans-Hex-2-enoyl-CoA + FADH2 (R04751, EC 1.3.3.6, 1.3.8.7, 1.3.8.8). Catalysed by acyl-CoA oxidase: B005_0176; acyl-CoA dehydrogenase: B005_0282, B005_0470, B005_2495, B005_5464; long-chain-acyl-CoA dehydrogenase: B005_1320.
22. trans-Hex-2-enoyl-CoA <=> (S)-Hydroxyhexanoyl-CoA. (S)-Hydroxyhexanoyl-CoA <=> trans-Hex-2-enoyl-CoA + H2O (R04749, EC 4.2.1.17). Catalysed by enoyl-CoA hydratase: B005_3119.
23. (S)-Hydroxyhexanoyl-CoA <=> 3-Oxohexanoyl-CoA. Reaction R04748.
24. 3-Oxohexanoyl-CoA <=> Butanoyl-CoA + Acetyl-CoA. Acetyl-CoA + Butanoyl-CoA <=> CoA + 3-Oxohexanoyl-CoA (R01177, EC 2.3.1.16, 2.3.1.9). Catalysed by acetyl-CoA C-acetyltransferase: B005_1317, B005_2871, B005_3229; acetyl-CoA acyltransferase: B005_5380.
25. Butanoyl-CoA <=> Crotonoyl-CoA. Butanoyl-CoA + FAD <=> FADH2 + Crotonoyl-CoA (R01175, EC 1.3.3.6, 1.3.8.7). Catalysed by acyl-CoA oxidase: B005_0176; acyl-CoA dehydrogenase: B005_0282, B005_0470, B005_2495, B005_5464.
26. Crotonoyl-CoA <=> (S)-3-Hydroxybutanoyl-CoA. (S)-3-Hydroxybutanoyl-CoA <=> Crotonoyl-CoA + H2O (R03026, EC 4.2.1.17). Catalysed by enoyl-CoA hydratase: B005_3119.
27. (S)-3-Hydroxybutanoyl-CoA <=> Acetoacetyl-CoA. Reaction R01975.
28. Acetoacetyl-CoA <=> Acetyl-CoA. 2 Acetyl-CoA <=> CoA + Acetoacetyl-CoA (R00238, EC 2.3.1.16, 2.3.1.9). Catalysed by acetyl-CoA C-acetyltransferase: B005_1317, B005_2871, B005_3229; acetyl-CoA acyltransferase: B005_5380.

[Reaction sequence 48 (genes listed for only part of it)]
1. Acetyl-CoA <=> Pyruvate. Reaction R01196 (B005_2653, B005_2652), as in the alternative to steps 1-3 of reaction sequence 41.
2. Pyruvate <=> Phosphoenolpyruvate. ATP + Pyruvate + H2O <=> AMP + Phosphoenolpyruvate + Orthophosphate (R00199, EC 2.7.9.2). Catalysed by pyruvate, water dikinase: B005_4339. Alternatively: ATP + Pyruvate + Orthophosphate <=> AMP + Phosphoenolpyruvate + Diphosphate (R00206, EC 2.7.9.1). Catalysed by pyruvate, orthophosphate dikinase: ppdK (B005_3648).
3. Phosphoenolpyruvate <=> Oxaloacetate. Orthophosphate + Oxaloacetate <=> H2O + Phosphoenolpyruvate + CO2 (R00345, EC 4.1.1.31). Catalysed by phosphoenolpyruvate carboxylase: B005_1107.
* Alternative to steps 2-3: Pyruvate <=> Oxaloacetate. ATP + Pyruvate + HCO3- <=> ADP + Orthophosphate + Oxaloacetate (R00344, EC 6.4.1.1). Catalysed by pyruvate carboxylase: pyc (B005_0351).
4. Oxaloacetate <=> (S)-Malate. Reaction R00342 (B005_3677), as in step 10 of reaction sequence 1.
5. (S)-Malate <=> Fumarate. Reaction R01082 (B005_2907), as in step 9 of reaction sequence 1.
6. Fumarate <=> Succinate. Reaction R02164 (sdhA, B005_1097, sdhC), as in step 8 of reaction sequence 1.
7. Succinate <=> Succinyl-CoA. Reaction R00405 (sucD, sucC), as in step 7 of reaction sequence 1.
8. Succinyl-CoA <=> 2-Oxoglutarate. Reaction R01197 (B005_2653, B005_2652), as in the alternative to steps 4-5 of reaction sequence 1.
9. 2-Oxoglutarate <=> Isocitrate. Reaction R00267 (B005_1126), as in step 3 of reaction sequence 1.
10. Isocitrate <=> cis-Aconitate. Reaction R01900 (acnA), as in step 2 of reaction sequence 1.
11. cis-Aconitate <=> Citrate. Reaction R01325 (acnA), as in step 2 of reaction sequence 1.
12. Citrate <=> (3S)-Citryl-CoA. Reaction R01322.
13. (3S)-Citryl-CoA <=> Oxaloacetate + Acetyl-CoA. Reaction R00354.

[Reaction sequence 49]
1. Uroporphyrinogen III <=> Precorrin 2. Reaction R03194 (cobA), as in step 6 of reaction sequence 13.
2. Precorrin 2 <=> Precorrin 3A. S-Adenosyl-L-methionine + Precorrin 2 <=> S-Adenosyl-L-homocysteine + Precorrin 3A + H+ (R03948, EC 2.1.1.130). Catalysed by precorrin-2 C20-methyltransferase / precorrin-3B C17-methyltransferase: cobI (B005_0634).
3. Precorrin 3A <=> Precorrin 3B. Precorrin 3A + Oxygen + NADH + H+ <=> Precorrin 3B + NAD+ + H2O (R05217, EC 1.14.13.83). Catalysed by precorrin-3B synthase: B005_0636.
4. Precorrin 3B <=> Precorrin 4. S-Adenosyl-L-methionine + Precorrin 3B <=> S-Adenosyl-L-homocysteine + Precorrin 4 (R05180, EC 2.1.1.131). Catalysed by precorrin-2 C20-methyltransferase / precorrin-3B C17-methyltransferase: cobI.
5. Precorrin 4 <=> Precorrin 5. S-Adenosyl-L-methionine + Precorrin 4 <=> S-Adenosyl-L-homocysteine + Precorrin 5 (R05181, EC 2.1.1.133). Catalysed by precorrin-4/cobalt-precorrin-4 C11-methyltransferase: cobM (B005_0633).
6. Precorrin 5 <=> Precorrin 6X. Precorrin 6X + Acetate + S-Adenosyl-L-homocysteine <=> Precorrin 5 + S-Adenosyl-L-methionine + H2O (R05219, EC 2.1.1.152). Catalysed by precorrin-6A synthase: cobF (B005_0624).
7. Precorrin 6X <=> Precorrin 6Y. Precorrin 6Y + NADP+ <=> Precorrin 6X + NADPH + H+ (R05150, EC 1.3.1.54). Catalysed by precorrin-6A/cobalt-precorrin-6A reductase: cobK (B005_0626).
8. Precorrin 6Y <=> Precorrin 8X. 2 S-Adenosyl-L-methionine + Precorrin 6Y <=> 2 S-Adenosyl-L-homocysteine + Precorrin 8X + CO2 (R05149, EC 2.1.1.132). Catalysed by precorrin-6B C5,15-methyltransferase / cobalt-precorrin-6B C5,C15-methyltransferase: cbiT (B005_0632).
9. Precorrin 8X <=> Hydrogenobyrinate (R05177, EC 5.4.99.61). Catalysed by precorrin-8X/cobalt-precorrin-8 methylmutase: cobH (B005_0635).
10. Hydrogenobyrinate <=> Hydrogenobyrinate a,c diamide. Hydrogenobyrinate + 2 L-Glutamine + 2 ATP + 2 H2O <=> Hydrogenobyrinate a,c diamide + 2 Orthophosphate + 2 L-Glutamate + 2 ADP (R05224, EC 6.3.5.9). Catalysed by cobyrinic acid a,c-diamide synthase: cobB (B005_0628).
11. Hydrogenobyrinate a,c diamide <=> Cob(II)yrinate a,c diamide. Hydrogenobyrinate a,c diamide + Cobalt ion + ATP + H2O <=> Cob(II)yrinate a,c diamide + Orthophosphate + ADP + H+ (R05227, EC 6.6.1.2). Catalysed by cobaltochelatase CobN: cobN (B005_0623).

[Reaction sequence 50 (genes listed for only part of it)]
1. GTP <=> Formamidopyrimidine nucleoside triphosphate. GTP + H2O <=> Formamidopyrimidine nucleoside triphosphate (R00428, EC 3.5.4.16). Catalysed by GTP cyclohydrolase IA: folE (B005_2557).
2. Formamidopyrimidine nucleoside triphosphate <=> 2,5-Diaminopyrimidine nucleoside triphosphate. Formamidopyrimidine nucleoside triphosphate + H2O <=> 2,5-Diaminopyrimidine nucleoside triphosphate + Formate (R05046, EC 3.5.4.16). Catalysed by GTP cyclohydrolase IA: folE.
3. 2,5-Diaminopyrimidine nucleoside triphosphate <=> 2,5-Diamino-6-(5'-triphosphoryl-3',4'-trihydroxy-2'-oxopentyl)-amino-4-oxopyrimidine (R05048, EC 3.5.4.16). Catalysed by GTP cyclohydrolase IA: folE.
4. 2,5-Diamino-6-(5'-triphosphoryl-3',4'-trihydroxy-2'-oxopentyl)-amino-4-oxopyrimidine <=> 7,8-Dihydroneopterin 3'-triphosphate. 7,8-Dihydroneopterin 3'-triphosphate + H2O <=> 2,5-Diamino-6-(5'-triphosphoryl-3',4'-trihydroxy-2'-oxopentyl)-amino-4-oxopyrimidine (R04639, EC 3.5.4.16). Catalysed by GTP cyclohydrolase IA: folE.
5. 7,8-Dihydroneopterin 3'-triphosphate <=> Dihydroneopterin phosphate. Reaction R04638.
6. Dihydroneopterin phosphate <=> 7,8-Dihydroneopterin. Reaction R04621.
* Alternative to steps 5-6: 7,8-Dihydroneopterin 3'-triphosphate <=> 7,8-Dihydroneopterin. 7,8-Dihydroneopterin 3'-triphosphate + 3 H2O <=> 7,8-Dihydroneopterin + 3 Orthophosphate (R04620, EC 3.1.3.1). Catalysed by alkaline phosphatase D: phoD (B005_4699).
7. 7,8-Dihydroneopterin <=> 6-(Hydroxymethyl)-7,8-dihydropterin. 7,8-Dihydroneopterin <=> Glycolaldehyde + 6-(Hydroxymethyl)-7,8-dihydropterin (R03504, EC 4.1.2.25). Catalysed by 7,8-dihydroneopterin aldolase/epimerase/oxygenase: folB (B005_2560).
8. 6-(Hydroxymethyl)-7,8-dihydropterin <=> 6-Hydroxymethyl-7,8-dihydropterin diphosphate. ATP + 6-(Hydroxymethyl)-7,8-dihydropterin <=> AMP + 6-Hydroxymethyl-7,8-dihydropterin diphosphate (R03503, EC 2.7.6.3). Catalysed by 2-amino-4-hydroxy-6-hydroxymethyldihydropteridine diphosphokinase: folK (B005_2561).
9. From the product of step 7: 6-(Hydroxymethyl)-7,8-dihydropterin <=> Dihydropteroate. 6-(Hydroxymethyl)-7,8-dihydropterin + 4-Aminobenzoate <=> Dihydropteroate + H2O (R03066, EC 2.5.1.15). Catalysed by dihydropteroate synthase: B005_2558.
10. From the product of step 8: 6-Hydroxymethyl-7,8-dihydropterin diphosphate <=> Dihydropteroate. 6-Hydroxymethyl-7,8-dihydropterin diphosphate + 4-Aminobenzoate <=> Diphosphate + Dihydropteroate (R03067, EC 2.5.1.15). Catalysed by dihydropteroate synthase: B005_2558.
11. Dihydropteroate <=> Dihydrofolate. ATP + Dihydropteroate + L-Glutamate <=> ADP + Orthophosphate + Dihydrofolate (R02237, EC 6.3.2.12, 6.3.2.17). Catalysed by dihydrofolate synthase / folylpolyglutamate synthase: folC (B005_0496), B005_0497.
12. Dihydrofolate <=> Tetrahydrofolate. Reaction R00936 or R00939.

[Reaction sequence 51 (genes listed for only part of it)]
1. beta-D-Glucose 6-phosphate <=> D-Glucono-1,5-lactone 6-phosphate. Reaction R02736 or R10907.
2. D-Glucono-1,5-lactone 6-phosphate <=> 6-Phospho-D-gluconate. Reaction R02035 (pgl), as in step 2 of reaction sequence 38.
3. 6-Phospho-D-gluconate <=> D-Ribulose 5-phosphate. 6-Phospho-D-gluconate + NADP+ <=> D-Ribulose 5-phosphate + CO2 + NADPH + H+ (R01528, EC 1.1.1.44). Catalysed by 6-phosphogluconate dehydrogenase: gnd (B005_1964). Alternatively: 6-Phospho-D-gluconate + NAD+ <=> D-Ribulose 5-phosphate + CO2 + NADH + H+ (R10221, EC 1.1.1.343). Catalysed by 6-phosphogluconate dehydrogenase: gnd.
4. D-Ribulose 5-phosphate <=> D-Xylulose 5-phosphate. Reaction R01529 (rpe), as in step 4 of reaction sequence 27.
5. From the product of step 3: D-Ribulose 5-phosphate <=> D-Ribose 5-phosphate. Reaction R01056 (rpiB), as in step 5 of reaction sequence 27.
6. D-Ribose 5-phosphate + D-Xylulose 5-phosphate <=> Sedoheptulose 7-phosphate + D-Glyceraldehyde 3-phosphate. Reaction R01641 (B005_1173, tkt), as in step 3 of reaction sequence 27.
7. Sedoheptulose 7-phosphate + D-Glyceraldehyde 3-phosphate <=> D-Erythrose 4-phosphate + D-Fructose 6-phosphate. Reaction R08575 (tal), as in step 2 of reaction sequence 27.
8. D-Erythrose 4-phosphate + D-Xylulose 5-phosphate <=> D-Fructose 6-phosphate + D-Glyceraldehyde 3-phosphate. Reaction R01067 (B005_1173, tkt), as in step 1 of reaction sequence 27.
9. D-Fructose 6-phosphate <=> alpha-D-Glucose 6-phosphate. Reaction R13199 (pgi), as in step 2 of reaction sequence 4.
10. alpha-D-Glucose 6-phosphate <=> beta-D-Glucose 6-phosphate (R02739, EC 5.3.1.9). Catalysed by glucose-6-phosphate isomerase: pgi.

[Reaction sequence 52 (genes listed for only part of it)]
1. L-Aspartate <=> 4-Phospho-L-aspartate. Reaction R00480 (B005_2029), as in step 1 of reaction sequence 10.
2. 4-Phospho-L-aspartate <=> L-Aspartate 4-semialdehyde. Reaction R02291 (asd), as in step 2 of reaction sequence 10.
3. L-Aspartate 4-semialdehyde <=> L-Homoserine. Reaction R01773 (hom), as in step 3 of reaction sequence 18. Alternatively: Reaction R01775 (hom), as in step 3 of reaction sequence 18.
4. L-Homoserine <=> O-Succinyl-L-homoserine. Succinyl-CoA + L-Homoserine <=> CoA + O-Succinyl-L-homoserine (R01777, EC 2.3.1.46). Catalysed by homoserine O-acetyltransferase/O-succinyltransferase: metX (B005_3973).
5. O-Succinyl-L-homoserine <=> L-Cystathionine. O-Succinyl-L-homoserine + L-Cysteine <=> L-Cystathionine + Succinate (R03260, EC 2.5.1.48). Catalysed by cystathionine gamma-synthase: metB (B005_2875).
6. From the product of step 3: L-Homoserine <=> O-Phospho-L-homoserine. Reaction R01771 (thrB), as in step 4 of reaction sequence 18.
7. O-Phospho-L-homoserine <=> L-Cystathionine. Reaction R13363.
8. L-Cystathionine <=> L-Homocysteine. Reaction R01286.
9. L-Homocysteine <=> L-Methionine. 5-Methyltetrahydrofolate + L-Homocysteine <=> Tetrahydrofolate + L-Methionine (R00946, EC 2.1.1.13). Catalysed by 5-methyltetrahydrofolate--homocysteine methyltransferase: metH (B005_4142). Alternatively: 5-Methyltetrahydropteroyltri-L-glutamate + L-Homocysteine <=> Tetrahydropteroyltri-L-glutamate + L-Methionine (R04405, EC 2.1.1.14). Catalysed by 5-methyltetrahydropteroyltriglutamate--homocysteine methyltransferase: B005_3718.

[Reaction sequence 53]
1. Phenylacetic acid <=> Phenylacetyl-CoA. ATP + Phenylacetic acid + CoA <=> AMP + Diphosphate + Phenylacetyl-CoA (R02539, EC 6.2.1.30). Catalysed by phenylacetate-CoA ligase: paaF (B005_5190).
2. Phenylacetyl-CoA <=> 2-(1,2-Epoxy-1,2-dihydrophenyl)acetyl-CoA. Phenylacetyl-CoA + Oxygen + NADPH + H+ <=> 2-(1,2-Epoxy-1,2-dihydrophenyl)acetyl-CoA + H2O + NADP+ (R09838, EC 1.14.13.149). Catalysed by ring-1,2-phenylacetyl-CoA epoxidase subunit PaaA: B005_5185; ring-1,2-phenylacetyl-CoA epoxidase subunit PaaB: B005_5184; ring-1,2-phenylacetyl-CoA epoxidase subunit PaaC: B005_5183; ring-1,2-phenylacetyl-CoA epoxidase subunit PaaD: B005_5182; ring-1,2-phenylacetyl-CoA epoxidase subunit PaaE: B005_5181.
3. 2-(1,2-Epoxy-1,2-dihydrophenyl)acetyl-CoA <=> 2-Oxepin-2(3H)-ylideneacetyl-CoA (R09837, EC 5.3.3.18). Catalysed by 2-(1,2-epoxy-1,2-dihydrophenyl)acetyl-CoA isomerase: B005_5186.
4. 2-Oxepin-2(3H)-ylideneacetyl-CoA <=> 3-Oxo-5,6-dehydrosuberyl-CoA semialdehyde. 2-Oxepin-2(3H)-ylideneacetyl-CoA + H2O <=> 3-Oxo-5,6-dehydrosuberyl-CoA semialdehyde (R09836, EC 3.3.2.12). Catalysed by oxepin-CoA hydrolase / 3-oxo-5,6-dehydrosuberyl-CoA semialdehyde dehydrogenase: paaN (B005_1939).
5. 3-Oxo-5,6-dehydrosuberyl-CoA semialdehyde <=> 3-Oxo-5,6-dehydrosuberyl-CoA. 3-Oxo-5,6-dehydrosuberyl-CoA semialdehyde + NADP+ + H2O <=> 3-Oxo-5,6-dehydrosuberyl-CoA + NADPH + H+ (R09820, EC 1.2.1.91). Catalysed by oxepin-CoA hydrolase / 3-oxo-5,6-dehydrosuberyl-CoA semialdehyde dehydrogenase: paaN.
6. 3-Oxo-5,6-dehydrosuberyl-CoA <=> 5-Carboxy-2-pentenoyl-CoA. 3-Oxo-5,6-dehydrosuberyl-CoA + CoA <=> 5-Carboxy-2-pentenoyl-CoA + Acetyl-CoA (R09839, EC 2.3.1.223). Catalysed by 2-(1,2-epoxy-1,2-dihydrophenyl)acetyl-CoA isomerase: B005_5186.
7. 5-Carboxy-2-pentenoyl-CoA <=> (3S)-3-Hydroxyadipyl-CoA. 5-Carboxy-2-pentenoyl-CoA + H2O <=> (3S)-3-Hydroxyadipyl-CoA (R06942, EC 4.2.1.17). Catalysed by enoyl-CoA hydratase: B005_3119.
8. (3S)-3-Hydroxyadipyl-CoA <=> 3-Oxoadipyl-CoA. (3S)-3-Hydroxyadipyl-CoA + NAD+ <=> 3-Oxoadipyl-CoA + NADH + H+ (R06941, EC 1.1.1.157). Catalysed by 3-hydroxybutyryl-CoA dehydrogenase: B005_3224.
9. 3-Oxoadipyl-CoA <=> Succinyl-CoA. Succinyl-CoA + Acetyl-CoA <=> CoA + 3-Oxoadipyl-CoA (R00829, EC 2.3.1.16). Catalysed by acetyl-CoA acyltransferase: B005_5380.

[Reaction sequence 54 (genes listed for only part of it)]
1. L-Lysine <=> 5-Aminopentanamide. L-Lysine + Oxygen <=> 5-Aminopentanamide + CO2 + H2O (R00449, EC 1.13.12.2). Catalysed by lysine 2-monooxygenase: B005_0760.
2. 5-Aminopentanamide <=> 5-Aminopentanoate. 5-Aminopentanamide + H2O <=> 5-Aminopentanoate + Ammonia (R02273, EC 3.5.1.30). Catalysed by 5-aminopentanamidase: B005_0761.
3. 5-Aminopentanoate <=> 5-Oxopentanoate. 5-Aminopentanoate + 2-Oxoglutarate <=> 5-Oxopentanoate + L-Glutamate (R02274, EC 2.6.1.48). Catalysed by 4-aminobutyrate aminotransferase / (S)-3-amino-2-methylpropionate transaminase / 5-aminovalerate transaminase: gabT.
4. 5-Oxopentanoate <=> Glutarate. 5-Oxopentanoate + NAD+ + H2O <=> Glutarate + NADH + H+ (R02401, EC 1.2.1.20). Catalysed by succinate-semialdehyde dehydrogenase / glutarate-semialdehyde dehydrogenase: B005_2085.
5. Glutarate + 2-Oxoglutarate <=> (S)-2-Hydroxyglutarate + Succinate. Reaction R12216.
6. (S)-2-Hydroxyglutarate <=> 2-Oxoglutarate. (S)-2-Hydroxyglutarate + Quinone <=> 2-Oxoglutarate + Hydroquinone (R12217, EC 1.1.5.13). Catalysed by (S)-2-hydroxyglutarate dehydrogenase: B005_0008.
7. From the product of step 4: Glutarate <=> Glutaryl-CoA. Reaction R13035.
8. Glutaryl-CoA <=> Crotonoyl-CoA. Glutaryl-CoA + Electron-transferring flavoprotein <=> Crotonoyl-CoA + Reduced electron-transferring flavoprotein + CO2 (R02488, EC 1.3.8.6). Catalysed by glutaryl-CoA dehydrogenase: B005_3752.
9. Crotonoyl-CoA <=> (S)-3-Hydroxybutanoyl-CoA. Reaction R03026 (B005_3119), as in step 26 of reaction sequence 47.
10. (S)-3-Hydroxybutanoyl-CoA <=> Acetoacetyl-CoA. Reaction R01975.
11. Acetoacetyl-CoA <=> Acetyl-CoA. Reaction R00238 (B005_1317, B005_2871, B005_3229, B005_5380), as in step 28 of reaction sequence 47.

[Reaction sequence 55]
1. L-Glutamine <=> Carbamoyl phosphate. Reaction R00575 (carB, B005_0368, carA), as in step 2 of reaction sequence 22.
2. Carbamoyl phosphate <=> N-Carbamoyl-L-aspartate. Carbamoyl phosphate + L-Aspartate <=> Orthophosphate + N-Carbamoyl-L-aspartate (R01397, EC 2.1.3.2). Catalysed by aspartate carbamoyltransferase catalytic subunit: pyrB (B005_0064).
3. N-Carbamoyl-L-aspartate <=> (S)-Dihydroorotate. (S)-Dihydroorotate + H2O <=> N-Carbamoyl-L-aspartate (R01993, EC 3.5.2.3). Catalysed by dihydroorotase: pyrC (B005_0063), B005_5104.
4. (S)-Dihydroorotate <=> Orotate. (S)-Dihydroorotate + Quinone <=> Orotate + Hydroquinone (R01868, EC 1.3.5.2). Catalysed by dihydroorotate dehydrogenase: B005_3712. Alternatively: (S)-Dihydroorotate + NAD+ <=> Orotate + H+ + NADH (R01869, EC 1.3.1.14). Catalysed by dihydroorotate dehydrogenase electron transfer subunit: B005_0060; dihydroorotate dehydrogenase (NAD+) catalytic subunit: B005_0059.

The pathway described above: Metabolic pathways - Nocardiopsis alba
KEGG pathway nal01100
